agita_genomic (mishakula-group/Dechloromonas_agitata_GSM): di-homo-gamma-linolenate metabolites biosynthesis
Organism: an organism or community that the file does not name
9 reactions and 1 gene.

1. Phosphatidylcholine 2-acylhydrolase (rxn05965_c0), EC 3.1.1.4
   H2O-c0 + Lecithin-c0 <=> H+-c0 + Carboxylic acid-c0 + 2-Lysolecithin  (cytosol)
   Genes: NZ_KI912532_1_2505450_2504419

2. Plasmenylethanolamine 2-acylhydrolase (rxn07256_c0), EC 3.1.1.4
   H2O-c0 + Plasmenylethanolamine <=> H+-c0 + Carboxylic acid-c0 + 1-Alkenylglycerophosphoethanolamine  (cytosol)
   Genes: NZ_KI912532_1_2505450_2504419

3. Plasmanylcholine 2-acylhydrolase (PLA2), EC 3.1.1.4
   H2O-c0 + 1-Radyl-2-acyl-sn-glycero-3-phosphocholine <=> H+-c0 + Carboxylic acid-c0 + 1-Alkyl-sn-glycero-3-phosphocholine-c0  (cytosol)
   Genes: NZ_KI912532_1_2505450_2504419

4. Plasmenylcholine 2-acylhydrolase (rxn11977_c0), EC 3.1.1.4
   H2O-c0 + Plasmenylcholine <=> H+-c0 + Carboxylic acid-c0 + 1-Alkenylglycerophosphocholine  (cytosol)
   Genes: NZ_KI912532_1_2505450_2504419

5. Plasmenylcholine 2-acylhydrolase (rxn06312_c0), EC 3.1.1.4
   H2O-c0 + Plasmenylcholine <=> H+-c0 + Alkanate + 1-Alkenylglycerophosphocholine  (cytosol)
   Genes: NZ_KI912532_1_2505450_2504419

6. Phospholipase A2 (phosphatidate, n-C14:0) (periplasm) (rxn09145_c0), EC 3.1.1.4
   H2O-c0 + 1,2-ditetradecanoyl-sn-glycerol 3-phosphate-c0 => 2 H+-c0 + Myristic acid + 1-tetradecanoyl-sn-glycerol 3-phosphate-c0  (cytosol)
   Genes: NZ_KI912532_1_2505450_2504419

7. Phospholipase A2 (phosphatidate, n-C18:0) (periplasm) (rxn09149_c0), EC 3.1.1.4
   H2O-c0 + 1,2-dioctadecanoyl-sn-glycerol 3-phosphate-c0 => 2 H+-c0 + ocdca-c0 + 1-octadecanoyl-sn-glycerol 3-phosphate-c0  (cytosol)
   Genes: NZ_KI912532_1_2505450_2504419

8. Phospholipase A2 (phosphatidylglycerol, n-C12:0) (periplasm) (rxn09158_c0), EC 3.1.1.4
   H2O-c0 + Phosphatidylglycerol didodecanoyl => H+-c0 + ddca + 1-Acyl-sn-glycero-3-phosphoglycerol dodecanoyl  (cytosol)
   Genes: NZ_KI912532_1_2505450_2504419

9. Phospholipase A2 (phosphatidylglycerol, n-C14:0) (periplasm) (rxn09159_c0), EC 3.1.1.4
   H2O-c0 + Phosphatidylglycerol ditetradecanoyl => H+-c0 + Myristic acid + 1-Acyl-sn-glycero-3-phosphoglycerol tetradecanoyl  (cytosol)
   Genes: NZ_KI912532_1_2505450_2504419